One subsystem of AGORA2 Enterococcus faecalis T19, a genome-scale metabolic model of Enterococcus faecalis T19, version 2.01: 11 reactions and 12 genes.

1. 3-deoxy-D-arabino-heptulosonate 7-phosphate synthetase, EC 4.1.2.15
   D-Erythrose 4-phosphate + Water + Phosphoenolpyruvate → 2-Dehydro-3-deoxy-D-arabino-heptonate 7-phosphate + hydrogenphosphate  (cytosol)
   Genes: WO7_RS10930 and unknown genes
   MetaNetX MNXR1486

2. 3-dehydroquinate synthase, EC 4.2.3.4
   2-Dehydro-3-deoxy-D-arabino-heptonate 7-phosphate → 3-Dehydroquinate + hydrogenphosphate  (cytosol)
   Genes: WO7_RS10935
   MetaNetX MNXR1594

3. 3-dehydroquinate dehydratase, irreversible, EC 4.2.1.10
   3-Dehydroquinate → 3-Dehydroshikimate + Water  (cytosol)
   Genes: WO7_RS11715
   MetaNetX MNXR55233

4. shikimate dehydrogenase, EC 1.1.1.25
   3-Dehydroshikimate + proton + Nicotinamide adenine dinucleotide phosphate - reduced ⇌ Nicotinamide adenine dinucleotide phosphate + Shikimate  (cytosol)
   Genes: WO7_RS10925
   MetaNetX MNXR55917

5. shikimate kinase, EC 2.7.1.71
   ATP + Shikimate → ADP + proton + Shikimate 5-phosphate  (cytosol)
   Genes: 1169300.3.1441_1.peg
   MetaNetX MNXR4842

6. 3-phosphoshikimate 1-carboxyvinyltransferase, EC 2.5.1.19
   Phosphoenolpyruvate + Shikimate 5-phosphate ⇌ 5-O-(1-Carboxyvinyl)-3-phosphoshikimate + hydrogenphosphate  (cytosol)
   Genes: 1169300.3.1440.peg
   MetaNetX MNXR4464

7. chorismate synthase, EC 4.2.3.5
   5-O-(1-Carboxyvinyl)-3-phosphoshikimate → chorismate + hydrogenphosphate  (cytosol)
   Genes: 1169300.3.1438.peg
   MetaNetX MNXR1160

8. chorismate mutase, EC 5.4.99.5
   chorismate → Prephenate  (cytosol)
   Genes: 1169300.3.232_10.peg
   MetaNetX MNXR1159

9. L-arogenate:2-oxoglutarate aminotransferase, EC 2.6.1.57
   L-Arogenate + Oxaloacetate ⇌ L-aspartate + Prephenate  (cytosol)
   Genes: 1169300.3.150_21.peg or 1169300.3.2080_21.peg or 1169300.3.852_21.peg
   MetaNetX MNXR8691

10. prephenate dehydratase, EC 4.2.1.51
   proton + Prephenate → Carbon dioxide + Water + keto-phenylpyruvate  (cytosol)
   Genes: 1169300.3.1442_13.peg
   MetaNetX MNXR4404

11. Phenylalanine Transaminase, EC 2.6.1.1, 2.6.1.42, 2.6.1.5, 2.6.1.57, 2.6.1.58, 2.6.1.9
   2-Oxoglutarate + L-phenylalanine ⇌ L-glutamate + keto-phenylpyruvate  (cytosol)
   Genes: 1169300.3.150_21.peg or 1169300.3.2080_21.peg or 1169300.3.852_21.peg
   Rhea 25155; KEGG R00694; MetaNetX MNXR102631

Genes: 1169300.3.232_10.peg, 1169300.3.1438.peg, WO7_RS10930, WO7_RS10935, WO7_RS11715, 1169300.3.150_21.peg, 1169300.3.2080_21.peg, 1169300.3.852_21.peg, 1169300.3.1442_13.peg, 1169300.3.1440.peg, WO7_RS10925, 1169300.3.1441_1.peg

Subsystem: Phenylalanine metabolism